enhyadrae_protein (tomstoten/bionetwork_project): Nicotinate and nicotinamide metabolism
Organism: an organism or community that the file does not name
9 reactions and 7 genes.
The model file names no subsystems; reactions are grouped by the subsystem or pathway that their identifiers have in BiGG, VMH, KEGG or MetaCyc, so a group may be only a fragment of its pathway.
Gene identifiers with a prefix, such as mphc:DMC14_001520, appear to be sequence matches in KEGG and can belong to other species.

reaction | equation | compartment | EC | gene rule | PMID
Atp:Nicotinamide-Nucleotide Adenylyltransferase, Nucleus | Nicotinamide ribonucleotide + ATP ⇌ NAD + PPi | cytosol | 2.7.7.1, 2.7.7.18 | mphc:DMC14_001520 | -
Atp:Nicotinamide-Nucleotide Adenylyltransferase, Nucleus | Nicotinate ribonucleotide + ATP → Deamido-NAD + PPi | cytosol | 2.7.7.1, 2.7.7.18 | mphc:DMC14_001520 | -
Nad(+) Synthetase | ATP + NH3 + Deamido-NAD → NAD + PPi + AMP + 2 H+ | cytosol | 6.3.1.5, 6.3.5.1 | mphc:DMC14_001710 | -
Nicotinate Phosphoribosyltransferase | PPi + Nicotinate ribonucleotide ⇌ PRPP + Niacin | cytosol | 2.4.2.11 | mphc:DMC14_001085 or aaxa:NCTC10138_01451 | -
Nicotinamidase | Nicotinamide + H2O ⇌ NH3 + Niacin | cytosol | 3.5.1.19, 3.5.1.4 | dae:Dtox_2831 | -
Nicotinate D-ribonucleoside:orthophosphate ribosyltransferase | Nicotinate D-ribonucleoside + Phosphate ⇌ H+ + Niacin + Ribose 1-phosphate | cytosol | 2.4.2.1 | mcan:MCAN360_0469 | -
N-Ribosylnicotinamide:orthophosphate ribosyltransferase | N-Ribosylnicotinamide + Phosphate ⇌ H+ + Nicotinamide + Ribose 1-phosphate | cytosol | 2.4.2.1 | mcan:MCAN360_0469 | -
Nicotinamide ribonucleotide phosphohydrolase | H2O + Nicotinamide ribonucleotide ⇌ Phosphate + N-Ribosylnicotinamide | cytosol | 3.1.3.5 | mbov:MBVG596_0635 | -
Nicotinate D-ribonucleotide phosphohydrolase | H2O + Nicotinate ribonucleotide → Phosphate + Nicotinate D-ribonucleoside | cytosol | 3.1.3.5 | mbov:MBVG596_0635 | -

Genes: dae:Dtox_2831, mphc:DMC14_001520, mphc:DMC14_001085, aaxa:NCTC10138_01451, mcan:MCAN360_0469, mphc:DMC14_001710, mbov:MBVG596_0635